Oxidative phosphorylation - Helicobacter pylori Aklavik86
KEGG pathway hpyk00190
Organism: Helicobacter pylori Aklavik86 (Prokaryotes > Bacteria > Campylobacterota > Helicobacter)
Genes are placed on KEGG's reference pathway by orthology. The organism may not use every step.
Class: Metabolism > Energy metabolism

## Reactions
- Ubiquinone + NADH + H+ => Ubiquinol + NAD+. Ubiquinone + NADH + H+ + 4 H+ <=> Ubiquinol + NAD+ + 4 H+ (R11945, EC 7.1.1.2). Catalysed by NADH-quinone oxidoreductase subunit A: HPAKL86_06695; NADH-quinone oxidoreductase subunit B: HPAKL86_06700; NADH-quinone oxidoreductase subunit C: HPAKL86_06705.

## Compounds on the reference map, across all species
H2O; ATP; NAD+; NADH; Oxygen; ADP; Orthophosphate; Diphosphate; Succinate; H+; Fumarate; Triphosphate

## Modules complete in this genome
- Cytochrome c oxidase, cbb3-type (M00156)
- NADH:quinone oxidoreductase, prokaryotes (M00144)
- Cytochrome bc1 complex respiratory unit (M00151)
- F-type ATPase, prokaryotes and chloroplasts (M00157)
